Generic genome-scale metabolic model of Homo sapiens (WalhoutLab/eFPA): Glycolysis / Gluconeogenesis
Organism: Homo sapiens
42 reactions and 81 genes.

1. HMR_3905, EC 1.1.1.1, 1.1.1.71
   ethanol + NAD+ -> acetaldehyde + H+ + NADH  (cytosol)
   Genes: ADHFE1 or ADH6 or PTGR3 or ADH1A or ADH7 or ADH1B or ADH5 or ADH4 or ADH1C
   Evidence: PMID 10868354, 12491384, 12818203, 14674758, 15289102, 15299346, 15327949, 15682493, 15713978

2. HMR_4283, EC 1.2.1.5
   acetaldehyde + H2O + NADP+ -> acetate + 2 H+ + NADPH  (cytosol)
   Genes: ALDH3B1 or ALDH3A1 or ALDH3B2 or ALDH1A3
   Evidence: PMID 16411662, 2060039, 7779080, 8155713, 8605195, 9228057

3. HMR_4097, EC 6.2.1.1
   acetate + ATP + CoA -> acetyl-CoA + AMP + PPi  (cytosol)
   Genes: ACSS2
   Evidence: PMID 10843999, 11150295, 2884217, 4737256, 5995

4. HMR_4133, EC 6.2.1.1
   acetate + ATP + H+ -> acetyl adenylate + PPi  (cytosol)
   Genes: ACSS2
   Evidence: PMID 10843999, 14086739, 238571, 2901103

5. HMR_4108, EC 6.2.1.1
   acetyl adenylate + CoA -> acetyl-CoA + AMP + H+  (cytosol)
   Genes: ACSS2
   Evidence: PMID 10843999, 14086739, 238571, 2901103

6. HMR_3907, EC 1.1.1.2
   ethanol + NADP+ -> acetaldehyde + H+ + NADPH  (cytosol)
   Genes: AKR1A1

7. HMR_4137, EC 1.2.4.1, 2.3.1.12, 1.8.1.4, 1.2.1.51
   CoA + NAD+ + pyruvate -> acetyl-CoA + CO2 + NADH  (mitochondria)
   Genes: DLD and PDHX and PDHA1 and DLAT and PDHA2 and PDHB
   Evidence: PMID 11079566, 2643922, 8548923

8. HMR_4281, EC 1.1.1.27
   H+ + NADH + pyruvate <-> L-lactate + NAD+  (peroxisome)
   Genes: LDHB or LDHA or UEVLD or LDHC or LDHAL6A or LDHAL6B
   Evidence: PMID 12042361, 17045662, 7449128, 9927705

9. HMR_8357, EC 1.2.1.3
   acetaldehyde + H2O + NAD+ -> acetate + 2 H+ + NADH  (mitochondria)
   Genes: ALDH3A2 or ALDH2 or ALDH1B1 or ALDH9A1 or ALDH7A1

10. HMR_4099, EC 6.2.1.1
   acetate + ATP + CoA -> acetyl-CoA + AMP + PPi  (mitochondria)
   Genes: ACSS3 or ACSS1
   Evidence: PMID 10843999, 11150295, 2884217, 4737256, 5995

11. HMR_4360, EC 1.2.1.49
   H2O + methylglyoxal + NADP+ -> 2 H+ + NADPH + pyruvate  (cytosol)
   Genes: PTGR3
   Evidence: PMID 20958, 4383524, 4391087, 6014, 7107625, 7107626, 7144586, 7763257, 7993370

12. HMR_4388, EC 1.1.1.27
   H+ + NADH + pyruvate <-> L-lactate + NAD+  (cytosol)
   Genes: LDHB or LDHA or UEVLD or LDHC or LDHAL6A or LDHAL6B
   Evidence: PMID 12042361, 17045662, 7449128, 9927705

13. HMR_4362, EC 2.7.9.2
   ATP + H2O + pyruvate -> AMP + 2 H+ + PEP + Pi  (cytosol)

14. HMR_4358, EC 2.7.1.40
   ADP + H+ + PEP -> ATP + pyruvate  (cytosol)
   Genes: PKM or TMEM54 or PKLR or HCN3
   Evidence: PMID 1009117, 7154942

15. HMR_4363, EC 4.2.1.11
   2-phospho-D-glycerate <-> H2O + PEP  (cytosol)
   Genes: ENO1 or ENO3 or ENO2
   Evidence: PMID 3536714, 7357031

16. HMR_4365, EC 5.4.2.11
   2-phospho-D-glycerate <-> 3-phospho-D-glycerate  (cytosol)
   Genes: PGAM2 or PGAM1 or BPGM or PGAM4
   Evidence: PMID 2840859, 6322090, 9688259

17. HMR_4368, EC 2.7.2.3
   1,3-bisphospho-D-glycerate + ADP <-> 3-phospho-D-glycerate + ATP  (cytosol)
   Genes: CRISP3 or PGK1 or MIA3 or PGK2
   Evidence: PMID 367367, 4203909

18. HMR_4370, EC 3.6.1.7
   1,3-bisphospho-D-glycerate + H2O -> 3-phospho-D-glycerate + H+ + Pi  (cytosol)
   Genes: ACYP1 or ACYP2

19. HMR_4371, EC 5.4.2.1, 5.4.2.4
   1,3-bisphospho-D-glycerate -> 2,3-bisphospho-D-glycerate + H+  (cytosol)
   Genes: PGAM2 or PGAM1 or BPGM or PGAM4

20. HMR_4372, EC 3.1.3.13
   2,3-bisphospho-D-glycerate + H2O -> 3-phospho-D-glycerate + Pi  (cytosol)
   Genes: BPGM

21. HMR_4373, EC 1.2.1.12
   1,3-bisphospho-D-glycerate + H+ + NADH <-> GAP + NAD+ + Pi  (cytosol)
   Genes: GAPDHS or GAPDH
   Evidence: PMID 12027953, 14993695, 3370218, 7144574

22. HMR_4375, EC 4.1.2.13
   DHAP + GAP <-> fructose-1,6-bisphosphate  (cytosol)
   Genes: ALDOC or ALDOB or ALDOA or LOC112694756
   Evidence: PMID 10641038, 10797566, 12417303, 12676688, 1392515, 2752067

23. HMR_4377, EC 3.1.3.11
   fructose-1,6-bisphosphate + H2O -> fructose-6-phosphate + Pi  (cytosol)
   Genes: FBP2 or FBP1
   Evidence: PMID 15295071, 214743, 3032541

24. HMR_4379, EC 2.7.1.11
   ATP + fructose-6-phosphate -> ADP + fructose-1,6-bisphosphate + H+  (cytosol)
   Genes: PFKP or PFKL or PFKM
   Evidence: PMID 12049998, 5667967

25. HMR_4301, EC 2.7.1.11
   fructose-6-phosphate + UTP -> fructose-1,6-bisphosphate + H+ + UDP  (cytosol)
   Genes: PFKP or PFKL or PFKM or CFAP410
   Evidence: PMID 11945275, 4276999

26. HMR_4381, EC 5.3.1.9
   fructose-6-phosphate <-> glucose-6-phosphate  (cytosol)
   Genes: GPI
   Evidence: PMID 2272676, 2843500

27. HMR_4396, EC 5.4.2.2, 5.4.2.5, 5.4.2.6, 5.2.2.2
   glucose-1-phosphate <-> glucose-6-phosphate  (cytosol)
   Genes: PGM1 or PGM5 or PGM2
   Evidence: PMID 600270

28. Alpha-D-Glucose 6-Phosphate Ketol-Isomerase (HMR_7748), EC 5.3.1.9
   beta-D-glucose-6-phosphate <-> glucose-6-phosphate  (cytosol)
   Genes: GPI

29. Beta-D-Glucose 6-Phosphate Ketol-Isomerase (HMR_7749), EC 5.3.1.9
   beta-D-glucose-6-phosphate <-> fructose-6-phosphate  (cytosol)
   Genes: GPI

30. HMR_4391, EC 5.3.1.1
   DHAP <-> GAP  (cytosol)
   Genes: TPI1
   Evidence: PMID 1168838, 15262334, 15522269, 1959537, 2339591

31. HMR_6410, EC 1.2.4.1
   H+ + lipoamide + pyruvate -> CO2 + S-acetyldihydrolipoamide  (mitochondria)
   Genes: (PDHA1 and PDHB) or (PDHA2 and PDHB)
   Evidence: PMID 18032470, 2323578, 2748588

32. HMR_6412, EC 2.3.1.12
   CoA + S-acetyldihydrolipoamide -> acetyl-CoA + dihydrolipoamide  (mitochondria)
   Genes: (DLD and PDHA1 and DLAT and PDHB) or (DLD and DLAT and PDHA2 and PDHB)
   Evidence: PMID 12108679, 14741190

33. HMR_7745, EC 5.1.3.3
   beta-D-glucose <-> glucose  (cytosol)
   Genes: GALM

34. HMR_4394, EC 2.7.1.1, 2.7.1.2, 2.7.1.147
   ATP + glucose -> ADP + glucose-6-phosphate + H+  (cytosol)
   Genes: GCK or HKDC1 or HK1 or ADPGK or HK2 or HK3
   Evidence: PMID 16906315, 7061426, 7150652, 8717435

35. HMR_7746, EC 2.7.1.1, 2.7.1.2
   ATP + beta-D-glucose -> ADP + beta-D-glucose-6-phosphate + H+  (cytosol)
   Genes: GCK or HKDC1 or HK1 or HK2 or HK3

36. HMR_7747, EC 2.7.1.147
   ADP + beta-D-glucose -> AMP + beta-D-glucose-6-phosphate + H+  (cytosol)
   Genes: ADPGK

37. HMR_8360, EC 1.11.1.6
   ethanol + H2O2 -> acetaldehyde + 2 H2O  (peroxisome)
   Genes: CAT

38. HMR_8757
   ethanol + H+ + NADPH + O2 -> acetaldehyde + 2 H2O + NADP+  (cytosol)
   Genes: CYP2E1

39. Glycerol-3-Phosphate Dehydrogenase (FAD), Mitochondrial (G3PD2m), EC 1.1.99.5
   FAD [mitochondria] + sn-glycerol-3-phosphate [cytosol] -> DHAP [cytosol] + FADH2 [mitochondria]
   Genes: GPD2
   Evidence: PMID 11385633, 8549872

40. HMR_4355, EC 4.1.2.13
   DHAP + erythrose-4-phosphate -> sedoheptulose-1,7-bisphosphate  (cytosol)
   Genes: ALDOC or ALDOB or ALDOA or LOC112694756
   Evidence: PMID 10214945, 2198022, 4052378, 4084320, 6952783

41. HMR_4521, EC 3.1.3.9
   glucose-6-phosphate + H2O -> glucose + Pi  (endoplasmic reticulum)
   Genes: G6PC1 or G6PC3 or G6PC2
   Evidence: PMID 12101013, 12485600, 1662952, 6291517, 6321405, 6935637

42. HMR_8652, EC 3.1.3.9
   carbamoyl-phosphate + glucose -> CO2 + glucose-6-phosphate + NH3  (endoplasmic reticulum)
   Genes: G6PC1 or G6PC3 or G6PC2